One subsystem of SRR22360832_bin.28 (ParkinsonLab/Chicken_microbiome), a genome-scale metabolic model of an organism or community that the file does not name: 6 reactions and 3 genes.

1. 5-Methyltetrahydrofolate:L-homocysteine S-methyltransferase, EC 2.1.1.13
   Homocysteine + 5-Methyltetrahydrofolate -> L-Methionine + Tetrahydrofolate  (cytosol)
   Genes: k141_162689_3425_5044

2. 5,10-Methylenetetrahydrofolate:glycine hydroxymethyltransferase, EC 2.1.2.1
   H2O + Glycine + 5-10-Methylenetetrahydrofolate <-> L-Serine + Tetrahydrofolate  (cytosol)
   Genes: k141_94166_24841_23603

3. 5,10-methylenetetrahydromethanopterin:glycine hydroxymethyltransferase, EC 2.1.2.1
   L-Serine + H4MPT -> H2O + Glycine + 5,10-Methylenetetrahydromethanopterin  (cytosol)
   Genes: k141_94166_24841_23603 Closed in the default model.

4. 5,10-methylenetetrahydrofolate:NADP+ oxidoreductase, EC 1.5.1.5
   NADP + 5-10-Methylenetetrahydrofolate <-> NADPH + 5-10-Methenyltetrahydrofolate  (cytosol)
   Genes: k141_127105_12912_13754

5. 5,10-Methenyltetrahydrofolate 5-hydrolase(decyclizing), EC 3.5.4.9
   H2O + 5-10-Methenyltetrahydrofolate <-> H+ + 10-Formyltetrahydrofolate  (cytosol)
   Genes: k141_127105_12912_13754

6. 5-methyltetrahydropteroyltri-L-glutamate:L-selenohomocysteine Se-methyltransferase, EC 2.1.1.13
   5-Methyltetrahydropteroyltri-L-glutamate + Selenohomocysteine <-> Selenomethionine + Tetrahydropteroyltri-L-glutamate  (cytosol)
   Genes: k141_162689_3425_5044

Genes: k141_94166_24841_23603, k141_162689_3425_5044, k141_127105_12912_13754

Subsystem: N10-formyl-tetrahydrofolate biosynthesis